One subsystem of AGORA2 Variovorax paradoxus 4MFCol3 1, a genome-scale metabolic model of Variovorax paradoxus 4MFCol3 1, version 2.01: 17 reactions and 24 genes.

reaction | equation | compartment | EC | gene rule | PMID
Methyltransferase | 5 Methyltetrahydropteroyltri L glutamate + S-Adenosyl-L-homocysteine + H+ <-> S-Adenosyl-L-methionine + Tetrahydropteroyltri L glutamate | cytosol | 2.1.1.- | D461_RS0120375 | -
Adenosylhomocysteinase | S-Adenosyl-L-homocysteine + H2O <-> Adenosine + L-homocysteine | cytosol | 3.3.1.1 | D461_RS0123745 | -
O-Acetyl-L-homoserine acetate-lyase | O-Acetyl-L-homoserine + Reduced thioredoxin + thiosulfate(2-) <-> Acetate + H+ + L-homocysteine + Sulfite + Oxidized thioredoxin | cytosol | 2.5.1.49 | D461_RS0112450 or D461_RS0102610 or D461_RS0119235 | -
cysteine synthase (Thiosulfate) | O-Acetyl-L-serine + Reduced thioredoxin + thiosulfate(2-) <-> Acetate + L-cysteine + H+ + Sulfite + Oxidized thioredoxin | cytosol | 2.5.1.47 | D461_RS0107300 | -
Cysteine Desulfhydrase | L-cysteine + H2O -> Hydrogen sulfide + Ammonium + Pyruvate | cytosol | 4.4.1.1 | D461_RS0118205 or D461_RS0100220 or D461_RS0101575 or D461_RS0118215 | -
O-acetylhomoserine (thiol)-lyase | O-Acetyl-L-homoserine + Hydrogen sulfide -> Acetate + H+ + L-homocysteine | cytosol | 2.5.1.49 | D461_RS0119235 or D461_RS0112450 or D461_RS0102610 | -
5-MethyltetrahydrofolateL-homocysteine S-methyltransferase | 5-Methyltetrahydrofolate + L-homocysteine <-> H+ + L-methionine + 5,6,7,8-Tetrahydrofolate | cytosol | 2.1.1.13 | D461_RS33860 or D461_RS0127155 | -
Methionine Adenosyltransferase | ATP + H2O + L-methionine -> S-Adenosyl-L-methionine + phosphate + Diphosphate | cytosol | 2.5.1.6 | D461_RS0132500 | -
L-methionine-S-oxide reductase, reversible | L-Methionine Sulfoxide + Reduced thioredoxin <-> H2O + L-methionine + Oxidized thioredoxin | cytosol | 1.8.4.13, 1.8.4.14 | D461_RS0119445 or D461_RS0112550 | -
5 methyltetrahydropteroyltriglutamate homocysteine S methyltransferase | 5 Methyltetrahydropteroyltri L glutamate + L-homocysteine -> L-methionine + Tetrahydropteroyltri L glutamate | cytosol | 2.1.1.14 | D461_RS0120375 | -
cysteine synthase | O-Acetyl-L-serine + Hydrogen sulfide -> Acetate + L-cysteine + H+ | cytosol | 2.5.1.47 | D461_RS0107300 or (D461_RS0103640 or D461_RS0121755) | -
O-succinylhomoserine lyase (H2S), irreversible | Hydrogen sulfide + O-Succinyl-L-homoserine -> H+ + L-homocysteine + Succinate | cytosol | 4.2.99.9 | D461_RS0102610 or D461_RS0112450 or D461_RS0119235 | -
S-adenosylhomocysteine nucleosidase reversible | S-Adenosyl-L-homocysteine + H2O <-> Adenine + S-Ribosyl-L-homocysteine | cytosol | 3.2.2.9 | (D461_RS0116005 or D461_RS0109190) and (D461_RS0109190 or D461_RS0116005) | -
cystathionine b-lyase | L-cystathionine + H2O -> L-homocysteine + Ammonium + Pyruvate | cytosol | 4.4.1.8 | D461_RS0118205 or D461_RS0118215 or D461_RS0101575 or D461_RS0100220 | -
homoserine O-trans-acetylase | Acetyl-CoA + L-homoserine <-> O-Acetyl-L-homoserine + CoA | cytosol | 2.3.1.31 | D461_RS0105355 | -
RE3009C | Phosphoadenosine phosphosulfate + Reduced thioredoxin -> 2 H+ + adenosine 3,5-bismonophosphate(4-) + Sulfite + Oxidized thioredoxin | cytosol | - | D461_RS0122930 and unknown gene | -
Serine acetyltransferase (EC 2.3.1.30) | Acetyl-CoA + L-serine -> O-Acetyl-L-serine + CoA | cytosol | 2.3.1.30 | D461_RS0112440 or D461_RS0124705 or D461_RS0101540 | -

Genes: D461_RS0120375, D461_RS0123745, D461_RS0116005, D461_RS0109190, D461_RS0119235, D461_RS0112450, D461_RS0102610, D461_RS0118205, D461_RS0100220, D461_RS0101575, D461_RS0118215, D461_RS0107300, D461_RS0103640, D461_RS0121755, D461_RS0105355, D461_RS0132500, D461_RS0119445, D461_RS0112550, D461_RS33860, D461_RS0127155, D461_RS0122930, D461_RS0112440, D461_RS0124705, D461_RS0101540

Subsystem: Methionine and cysteine metabolism